mycobacterial sulfolipid biosynthesis in an organism or community that the file does not name
Subsystem of EL (cumbof/muODE), a genome-scale metabolic model of an organism or community that the file does not name. It holds 6 reactions and 4 genes.

- H2O + Dodecanoyl-ACP → H+ + ACP + ddca in the cytosol. Dodecanoyl-[acyl-carrier-protein] hydrolase (EC 3.1.2.21), encoded by CP001726_1_1541 or CP001726_1_1550 or CP001726_1_2300 or CP001726_1_569. KEGG R04014; MetaNetX MNXR108591.
- H2O + Decanoyl-ACP → H+ + ACP + Decanoate in the cytosol. fatty-acyl-ACP hydrolase (EC 3.1.2.14), no gene assigned. KEGG R08158; MetaNetX MNXR111735.
- H2O + Myristoyl-ACP → H+ + ACP + Myristic acid in the cytosol. fatty-acyl-ACP hydrolase (EC 3.1.2.14), no gene assigned. KEGG R08159; MetaNetX MNXR111736.
- H2O + Octanoyl-ACP → H+ + ACP + octanoate in the cytosol. fatty-acyl-ACP hydrolase (EC 3.1.2.14), no gene assigned. KEGG R08157; MetaNetX MNXR111734.
- H2O + Octadecanoyl-ACP → H+ + ACP + ocdca in the cytosol. fatty-acyl-ACP hydrolase (EC 3.1.2.14), no gene assigned.
- H2O + Stearoyl-[acyl-carrier protein] → H+ + ACP + ocdca in the cytosol. RXN-9548 (EC 3.1.2.14), no gene assigned.